Metabolic pathways - Escherichia coli ATCC 8739 (part 9 of 10)
KEGG pathway ecl01100
Organism: Escherichia coli ATCC 8739 (Prokaryotes > Bacteria > Enterobacteria > Escherichia)
Genes are placed on KEGG's reference pathway by orthology. The organism may not use every step.

[Further reactions]
  (S)-Ureidoglycolate <=> Oxalureate. (S)-Ureidoglycolate + NADP+ <=> Oxalureate + NADPH + H+ (R02936, EC 1.1.1.154). Catalysed by ureidoglycolate dehydrogenase (NAD+): EcolC_3105.
  ADP-glucose <=> alpha-Maltose 1-phosphate. ADP-glucose + D-Glucose 1-phosphate <=> ADP + alpha-Maltose 1-phosphate (R11530, EC 2.4.1.342). Catalysed by alpha-maltose-1-phosphate synthase: EcolC_3180.
  Starch <=> Dextrin. Starch <=> Dextrin + Maltose (R02112, EC 3.2.1.1). Catalysed by alpha-amylase: EcolC_0143, EcolC_1712.
  Maltodextrin <=> Maltose. Maltodextrin + H2O <=> Maltose (R11262, EC 3.2.1.1). Catalysed by alpha-amylase: EcolC_0143, EcolC_1712.
  Maltose <=> D-Glucose. Maltose + H2O <=> 2 D-Glucose (R00028, EC 3.2.1.20). Catalysed by alpha-glucosidase: EcolC_3230.
  Maltose <=> D-Glucose. Amylose + n D-Glucose <=> n Maltose (R05196, EC 2.4.1.25). Catalysed by 4-alpha-glucanotransferase: EcolC_0297.
  Tetrahydrobiopterin <=> 7,8-Dihydrobiopterin. Tetrahydrobiopterin + NADP+ <=> 7,8-Dihydrobiopterin + NADPH + H+ (R11765, EC 1.5.1.3). Catalysed by dihydrofolate reductase: EcolC_3607.
  O-Acetyl-L-serine <=> S-Sulfo-L-cysteine. O-Acetyl-L-serine + Thiosulfate <=> S-Sulfo-L-cysteine + Acetate (R03132, EC 2.5.1.144). Catalysed by S-sulfo-L-cysteine synthase (O-acetyl-L-serine-dependent): EcolC_1258.
  Naringenin <=> Naringenin 7-O-beta-D-glucoside. Naringenin 7-O-beta-D-glucoside + H2O <=> Naringenin + beta-D-Glucose (R13081, EC 3.2.1.21). Catalysed by beta-glucosidase: EcolC_1515.
  N-Acetylneuraminate <=> N-Acetyl-D-mannosamine. N-Acetylneuraminate <=> N-Acetyl-D-mannosamine + Pyruvate (R01811, EC 4.1.3.3). Catalysed by N-acetylneuraminate lyase: EcolC_0481.
  Tyramine <=> 4-Hydroxyphenylacetaldehyde. Tyramine + H2O + Oxygen <=> 4-Hydroxyphenylacetaldehyde + Ammonia + Hydrogen peroxide (R02382, EC 1.4.3.21). Catalysed by primary-amine oxidase: EcolC_2269.
  1,3-Diaminopropane <=> 3-Aminopropanal. 1,3-Diaminopropane + Oxygen + H2O <=> 3-Aminopropanal + Ammonia + Hydrogen peroxide (R03139, EC 1.4.3.21). Catalysed by primary-amine oxidase: EcolC_2269.
  (S)-4-Hydroxymandelonitrile <=> Dhurrin. Dhurrin + H2O <=> (S)-4-Hydroxymandelonitrile + beta-D-Glucose (R10035, EC 3.2.1.21). Catalysed by beta-glucosidase: EcolC_1515.
  3-Dehydrosphinganine <=> Oxidized ceramide. 3-Dehydrosphinganine + Acyl-CoA <=> Oxidized ceramide + CoA (R13552, EC 2.3.1.-). Catalysed by bacterial ceramide synthase: EcolC_0719.
  Reduced FMN <=> FMN. Reduced FMN + NADP+ <=> FMN + NADPH + H+ (R05706, EC 1.5.1.38). Catalysed by FMN reductase: EcolC_2659.
  Reduced FMN <=> Prenylated FMNH2. Dimethylallyl phosphate + Reduced FMN <=> Prenylated FMNH2 + Orthophosphate (R11225, EC 2.5.1.129). Catalysed by flavin prenyltransferase: EcolC_1341.
  2-Hydroxyhepta-2,4-dienedioate <=> 2,4-Dihydroxyhept-2-enedioate. 2-Hydroxyhepta-2,4-dienedioate + H2O <=> 2,4-Dihydroxyhept-2-enedioate (R06897, EC 4.2.1.-). Catalysed by 2-oxo-hept-3-ene-1,7-dioate hydratase: EcolC_3706.
  2-Oxohept-3-enedioate <=> 2,4-Dihydroxyhept-2-enedioate. 2-Oxohept-3-enedioate + H2O <=> 2,4-Dihydroxyhept-2-enedioate (R04132, EC 4.2.1.-). Catalysed by 2-oxo-hept-3-ene-1,7-dioate hydratase: EcolC_3706.
  L-Ribulose 5-phosphate <=> L-Ribulose. ATP + L-Ribulose <=> ADP + L-Ribulose 5-phosphate (R02439, EC 2.7.1.16). Catalysed by L-ribulokinase: EcolC_3594.
  S-(Hydroxymethyl)glutathione <=> S-Formylglutathione. S-(Hydroxymethyl)glutathione + NAD+ <=> S-Formylglutathione + NADH + H+ (R06983, EC 1.1.1.284). Catalysed by S-(hydroxymethyl)glutathione dehydrogenase / alcohol dehydrogenase: EcolC_3269.
  S-Formylglutathione <=> Formate. S-Formylglutathione + H2O <=> Formate + Glutathione (R00527, EC 3.1.2.12). Catalysed by S-formylglutathione hydrolase: EcolC_1494, EcolC_3270.
  Trimethylamine <=> Trimethylamine N-oxide. Trimethylamine + 2 Ferricytochrome c + H2O <=> Trimethylamine N-oxide + 2 Ferrocytochrome c + 2 H+ (R02560, EC 1.7.2.3). Catalysed by trimethylamine-N-oxide reductase (cytochrome c): EcolC_2598; trimethylamine-N-oxide reductase (cytochrome c): EcolC_1760.
  Molybdoenzyme molybdenum cofactor <=> Guanylyl molybdenum cofactor. Molybdoenzyme molybdenum cofactor + GTP <=> Guanylyl molybdenum cofactor + Diphosphate (R11581, EC 2.7.7.77). Catalysed by molybdenum cofactor guanylyltransferase: EcolC_4158.
  Molybdoenzyme molybdenum cofactor <=> Cytidylyl molybdenum cofactor. Molybdoenzyme molybdenum cofactor + CTP <=> Cytidylyl molybdenum cofactor + Diphosphate (R11582, EC 2.7.7.76). Catalysed by molybdenum cofactor cytidylyltransferase: EcolC_0831.
  Ureidoacrylate <=> Aminoacrylate. Ureidoacrylate + H2O <=> Aminoacrylate + Carbamate (R09980, EC 3.5.1.110). Catalysed by ureidoacrylate peracid hydrolase: EcolC_2584.
  Dopamine <=> 3,4-Dihydroxyphenylacetaldehyde. Dopamine + H2O + Oxygen <=> 3,4-Dihydroxyphenylacetaldehyde + Ammonia + Hydrogen peroxide (R04300, EC 1.4.3.21). Catalysed by primary-amine oxidase: EcolC_2269.
  5-Oxoproline <=> L-Glutamate. ATP + 5-Oxoproline + 2 H2O <=> ADP + Orthophosphate + L-Glutamate (R00251, EC 3.5.2.9). Catalysed by 5-oxoprolinase (ATP-hydrolysing) subunit A: EcolC_2942; 5-oxoprolinase (ATP-hydrolysing) subunit B: EcolC_2944; 5-oxoprolinase (ATP-hydrolysing) subunit C: EcolC_2943.
  Propanoate <=> Propanoyl-CoA. ATP + Propanoate + CoA <=> AMP + Diphosphate + Propanoyl-CoA (R00925, EC 6.2.1.1, 6.2.1.17). Catalysed by acetyl-CoA synthetase: EcolC_3958; propionyl-CoA synthetase: EcolC_3290.
  Propanoate <=> Propanoyl phosphate. ATP + Propanoate <=> ADP + Propanoyl phosphate (R01353, EC 2.7.2.1, 2.7.2.15). Catalysed by acetate kinase: EcolC_1356; propionate kinase: EcolC_0583.
  D-Galactosamine 6-phosphate <=> D-Tagatose 6-phosphate. D-Galactosamine 6-phosphate + H2O <=> D-Tagatose 6-phosphate + Ammonia (R08365, EC 3.5.99.-). Catalysed by D-galactosamine 6-phosphate deaminase/isomerase: EcolC_0562.
  D-Tagatose 6-phosphate <=> D-Tagatose 1,6-bisphosphate. D-Tagatose 6-phosphate + ATP <=> D-Tagatose 1,6-bisphosphate + ADP (R03236, EC 2.7.1.11). Catalysed by 6-phosphofructokinase 1: EcolC_4102; 6-phosphofructokinase 2: EcolC_1909.
  D-Tagatose 1,6-bisphosphate <=> D-Glyceraldehyde 3-phosphate. D-Tagatose 1,6-bisphosphate <=> Glycerone phosphate + D-Glyceraldehyde 3-phosphate (R01069, EC 4.1.2.40). Catalysed by tagatose 1,6-diphosphate aldolase GatY/KbaY: EcolC_0561, EcolC_1551; D-tagatose-1,6-bisphosphate aldolase subunit GatZ/KbaZ: EcolC_0568, EcolC_1552.
  D-Tagatose 6-phosphate <=> D-Tagatose 1,6-bisphosphate. CTP + D-Tagatose 6-phosphate <=> CDP + D-Tagatose 1,6-bisphosphate (R03237, EC 2.7.1.11). Catalysed by 6-phosphofructokinase 1: EcolC_4102; 6-phosphofructokinase 2: EcolC_1909.
  D-Tagatose 6-phosphate <=> D-Tagatose 1,6-bisphosphate. UTP + D-Tagatose 6-phosphate <=> UDP + D-Tagatose 1,6-bisphosphate (R03238, EC 2.7.1.11). Catalysed by 6-phosphofructokinase 1: EcolC_4102; 6-phosphofructokinase 2: EcolC_1909.
  D-Tagatose 6-phosphate <=> D-Tagatose 1,6-bisphosphate. ITP + D-Tagatose 6-phosphate <=> IDP + D-Tagatose 1,6-bisphosphate (R03239, EC 2.7.1.11). Catalysed by 6-phosphofructokinase 1: EcolC_4102; 6-phosphofructokinase 2: EcolC_1909.
  myo-Inositol 4-phosphate <=> myo-Inositol. myo-Inositol 4-phosphate + H2O <=> myo-Inositol + Orthophosphate (R01186, EC 3.1.3.25). Catalysed by myo-inositol-1(or 4)-monophosphatase: EcolC_1144.
  Glycerone <=> Glycerone phosphate. Phosphoenolpyruvate + Glycerone <=> Pyruvate + Glycerone phosphate (R01012, EC 2.7.1.121). Catalysed by phosphoenolpyruvate---glycerone phosphotransferase subunit DhaK: EcolC_2426; phosphoenolpyruvate---glycerone phosphotransferase subunit DhaL: EcolC_2427; phosphoenolpyruvate---glycerone phosphotransferase subunit DhaM: EcolC_2428.
  Glycerone <=> Glycerol. Glycerol + NAD+ <=> Glycerone + NADH + H+ (R01034, EC 1.1.1.6). Catalysed by glycerol dehydrogenase: EcolC_4070.
  4-Aminobutyraldehyde <=> 4-Aminobutanoate. 4-Aminobutyraldehyde + NAD+ + H2O <=> 4-Aminobutanoate + NADH + H+ (R02549, EC 1.2.1.19). Catalysed by aminobutyraldehyde dehydrogenase: EcolC_2215.
  N-Methylputrescine <=> 1-Methylpyrrolinium. N-Methylputrescine + Oxygen + H+ <=> 1-Methylpyrrolinium + Hydrogen peroxide + Ammonia (R04027, EC 1.4.3.21). Catalysed by primary-amine oxidase: EcolC_2269.
  Putrescine <=> N-Acetylputrescine. Acetyl-CoA + Putrescine <=> CoA + N-Acetylputrescine (R01154, EC 2.3.1.57). Catalysed by diamine N-acetyltransferase: EcolC_2046.
  Putrescine <=> 4-Aminobutyraldehyde. Putrescine + 2-Oxoglutarate <=> 4-Aminobutyraldehyde + L-Glutamate (R01155, EC 2.6.1.82). Catalysed by putrescine aminotransferase: EcolC_0627.
  3,4-Dihydroxymandelaldehyde <=> 3,4-Dihydroxyphenylethyleneglycol. 3,4-Dihydroxyphenylethyleneglycol + NAD+ <=> 3,4-Dihydroxymandelaldehyde + NADH + H+ (R04880, EC 1.1.1.1). Catalysed by S-(hydroxymethyl)glutathione dehydrogenase / alcohol dehydrogenase: EcolC_3269; acetaldehyde dehydrogenase / alcohol dehydrogenase: EcolC_2387; alcohol dehydrogenase, propanol-preferring: EcolC_2179; alcohol dehydrogenase: EcolC_0124.
  Creatinine <=> N-Methylhydantoin. Creatinine + H2O <=> N-Methylhydantoin + Ammonia (R02922, EC 3.5.4.21). Catalysed by cytosine/creatinine deaminase: EcolC_3288.
  L-Glutamate 5-semialdehyde <=> L-Glutamate. L-Glutamate 5-semialdehyde + NAD+ + H2O <=> L-Glutamate + NADH + H+ (R00245, EC 1.2.1.88). Catalysed by RHH-type transcriptional regulator, proline utilization regulon repressor / proline dehydrogenase / delta 1-pyrroline-5-carboxylate dehydrogenase: EcolC_2581.
  3'-Phosphoadenylyl sulfate <=> Adenylyl sulfate. 3'-Phosphoadenylyl sulfate + H2O <=> Adenylyl sulfate + Orthophosphate (R00508, EC 3.1.3.7). Catalysed by 3'(2'), 5'-bisphosphate nucleotidase: EcolC_3792.
  Galactitol <=> Galactitol 1-phosphate. Galactitol + Protein N(pi)-phospho-L-histidine <=> Galactitol 1-phosphate + Protein histidine (R05570, EC 2.7.1.200). Catalysed by galactitol PTS system EIIA component: EcolC_1553, EcolC_1640, EcolC_1645; galactitol PTS system EIIB component: EcolC_1554, EcolC_1646; galactitol PTS system EIIC component: EcolC_1555, EcolC_1642, EcolC_1647.
  Galactitol 1-phosphate <=> D-Tagatose 6-phosphate. Galactitol 1-phosphate + NAD+ <=> D-Tagatose 6-phosphate + NADH + H+ (R05571, EC 1.1.1.251). Catalysed by galactitol-1-phosphate 5-dehydrogenase: EcolC_1556.
  D-Galactose <=> D-Tagatose (R13545, EC 5.3.1.4). Catalysed by L-arabinose isomerase: EcolC_3595.
  Lactose <=> alpha-D-Glucose + D-Galactose. Lactose + H2O <=> alpha-D-Glucose + D-Galactose (R01678, EC 3.2.1.23). Catalysed by beta-galactosidase: EcolC_3281; evolved beta-galactosidase subunit alpha: EcolC_0624; evolved beta-galactosidase subunit beta: EcolC_0623.
  Raffinose <=> Sucrose. Raffinose + H2O <=> D-Galactose + Sucrose (R01103, EC 3.2.1.22). Catalysed by alpha-galactosidase: EcolC_3908.
  Melibiose <=> D-Glucose. Melibiose + H2O <=> D-Galactose + D-Glucose (R01101, EC 3.2.1.22). Catalysed by alpha-galactosidase: EcolC_3908.
  D-Gal alpha 1->6D-Gal alpha 1->6D-Glucose <=> D-Galactose. D-Gal alpha 1->6D-Gal alpha 1->6D-Glucose + H2O <=> D-Galactose + Melibiose (R05549, EC 3.2.1.22). Catalysed by alpha-galactosidase: EcolC_3908.
  Raffinose <=> Stachyose. Stachyose + H2O <=> Raffinose + D-Galactose (R03634, EC 3.2.1.22). Catalysed by alpha-galactosidase: EcolC_3908.
  sn-Glycerol 3-phosphate <=> Glycerone phosphate. sn-Glycerol 3-phosphate + NAD+ <=> Glycerone phosphate + NADH + H+ (R00842, EC 1.1.1.94). Catalysed by glycerol-3-phosphate dehydrogenase (NAD(P)+): EcolC_0100.
  sn-Glycerol 3-phosphate <=> Glycerone phosphate. sn-Glycerol 3-phosphate + NADP+ <=> Glycerone phosphate + NADPH + H+ (R00844, EC 1.1.1.94). Catalysed by glycerol-3-phosphate dehydrogenase (NAD(P)+): EcolC_0100.
  sn-Glycerol 3-phosphate <=> Glycerol. ATP + Glycerol <=> ADP + sn-Glycerol 3-phosphate (R00847, EC 2.7.1.30). Catalysed by glycerol kinase: EcolC_4092.
  sn-Glycerol 3-phosphate <=> Glycerone phosphate. sn-Glycerol 3-phosphate + FAD <=> Glycerone phosphate + FADH2 (R00848, EC 1.1.5.3). Catalysed by glycerol-3-phosphate dehydrogenase: EcolC_0288, EcolC_1410; glycerol-3-phosphate dehydrogenase subunit B: EcolC_1409; glycerol-3-phosphate dehydrogenase subunit C: EcolC_1408.
  sn-Glycerol 3-phosphate <=> 1-Acyl-sn-glycerol 3-phosphate. Acyl phosphate + sn-Glycerol 3-phosphate <=> 1-Acyl-sn-glycerol 3-phosphate + Orthophosphate (R12241, EC 2.3.1.275). Catalysed by acyl phosphate:glycerol-3-phosphate acyltransferase: EcolC_0640.
  1-Organyl-2-lyso-sn-glycero-3-phosphocholine <=> 1-Radyl-2-acyl-sn-glycero-3-phosphocholine. 1-Radyl-2-acyl-sn-glycero-3-phosphocholine + H2O <=> 1-Organyl-2-lyso-sn-glycero-3-phosphocholine + Carboxylate (R07387, EC 3.1.1.4). Catalysed by phospholipase A1/A2: EcolC_4187.
  1,2-Diacyl-sn-glycerol <=> Phosphatidate. ATP + 1,2-Diacyl-sn-glycerol <=> ADP + Phosphatidate (R02240, EC 2.7.1.107). Catalysed by diacylglycerol kinase (ATP): EcolC_3986.
  N-Acetyl-D-glucosamine 6-phosphate <=> D-Glucosamine 6-phosphate. N-Acetyl-D-glucosamine 6-phosphate + H2O <=> D-Glucosamine 6-phosphate + Acetate (R02059, EC 3.5.1.25). Catalysed by N-acetylglucosamine-6-phosphate deacetylase: EcolC_2979.
  N-Acetyl-D-glucosamine 6-phosphate <=> N-Acetyl-D-mannosamine 6-phosphate (R02087, EC 5.1.3.9). Catalysed by N-acylglucosamine-6-phosphate 2-epimerase: EcolC_0483.
  N-Acetyl-D-glucosamine 6-phosphate <=> N-Acetylmuramic acid 6-phosphate. (R)-Lactate + N-Acetyl-D-glucosamine 6-phosphate <=> N-Acetylmuramic acid 6-phosphate + H2O (R08555, EC 4.2.1.126). Catalysed by N-acetylmuramic acid 6-phosphate etherase: EcolC_1251.
  Ethylene glycol <=> Glycolaldehyde. Ethylene glycol + NAD+ <=> Glycolaldehyde + NADH + H+ (R01781, EC 1.1.1.77). Catalysed by lactaldehyde reductase: EcolC_0913.
  Phytic acid <=> Inositol 1,2,3,5,6-pentakisphosphate. Phytic acid + H2O <=> Inositol 1,2,3,5,6-pentakisphosphate + Orthophosphate (R03372, EC 3.1.3.26). Catalysed by 4-phytase / acid phosphatase: EcolC_2616.
  Lactosylceramide <=> Globotriaosylceramide. H2O + Globotriaosylceramide <=> D-Galactose + Lactosylceramide (R05961, EC 3.2.1.22). Catalysed by alpha-galactosidase: EcolC_3908.
  5-Dehydro-4-deoxy-D-glucuronate <=> (4S)-4,6-Dihydroxy-2,5-dioxohexanoate (R04383, EC 5.3.1.17). Catalysed by 4-deoxy-L-threo-5-hexosulose-uronate ketol-isomerase: EcolC_0872.
  Ethanolamine <=> Acetaldehyde. Ethanolamine <=> Acetaldehyde + Ammonia (R00749, EC 4.3.1.7). Catalysed by ethanolamine ammonia-lyase large subunit: EcolC_1238; ethanolamine ammonia-lyase small subunit: EcolC_1239; ethanolamine utilization protein EutA: EcolC_1226.
  CDP-diacylglycerol <=> Phosphatidylglycerophosphate. CDP-diacylglycerol + sn-Glycerol 3-phosphate <=> CMP + Phosphatidylglycerophosphate (R01801, EC 2.7.8.5). Catalysed by CDP-diacylglycerol---glycerol-3-phosphate 3-phosphatidyltransferase: EcolC_1727.
  Phosphatidylglycerophosphate <=> Phosphatidylglycerol. Phosphatidylglycerophosphate + H2O <=> Phosphatidylglycerol + Orthophosphate (R02029, EC 3.1.3.27). Catalysed by phosphatidylglycerophosphatase A: EcolC_3215; phosphatidylglycerophosphatase B: EcolC_2348.
  Cardiolipin <=> Phosphatidylglycerol. 2 Phosphatidylglycerol <=> Cardiolipin + Glycerol (R07390, EC 2.7.8.-). Catalysed by cardiolipin synthase A/B: EcolC_2379, EcolC_2854.
  Cardiolipin <=> Phosphatidylglycerol. Phosphatidylglycerol + Phosphatidylethanolamine <=> Cardiolipin + Ethanolamine (R11062, EC 2.7.8.-). Catalysed by cardiolipin synthase C: EcolC_2553.
  D-Glucose 6-phosphate <=> D-Glucose. ATP + D-Glucose <=> ADP + D-Glucose 6-phosphate (R00299, EC 2.7.1.2). Catalysed by glucokinase: EcolC_1281.
  D-Glucose 6-phosphate <=> D-Fructose 6-phosphate (R00771, EC 5.3.1.9). Catalysed by glucose-6-phosphate isomerase: EcolC_4005.
  Lactosylceramide <=> Glucosylceramide. Lactosylceramide + H2O <=> Glucosylceramide + D-Galactose (R03355, EC 3.2.1.23). Catalysed by beta-galactosidase: EcolC_3281.
  Glutathione <=> Cys-Gly. Glutathione + H2O <=> Cys-Gly + L-Glutamate (R00494, EC 3.4.19.13). Catalysed by gamma-glutamyltranspeptidase / glutathione hydrolase: EcolC_0269.
  Cys-Gly <=> Glycine + L-Cysteine. Cys-Gly + H2O <=> L-Cysteine + Glycine (R00899, EC 3.4.11.1, 3.4.11.2, 3.4.11.23, 3.4.13.-). Catalysed by leucyl aminopeptidase: EcolC_3752; aminopeptidase N: EcolC_2664; dipeptidase D: EcolC_3344; PepB aminopeptidase: EcolC_1154.
  Glutathione <=> (5-L-Glutamyl)-L-amino acid. Glutathione + L-Amino acid <=> Cys-Gly + (5-L-Glutamyl)-L-amino acid (R01262, EC 2.3.2.2). Catalysed by gamma-glutamyltranspeptidase / glutathione hydrolase: EcolC_0269.
  Glutathione <=> R-S-Glutathione. RX + Glutathione <=> Halide + R-S-Glutathione (R03522, EC 2.5.1.18). Catalysed by glutathione S-transferase: EcolC_1351, EcolC_1994, EcolC_2804.
  R-S-Glutathione <=> R-S-Cysteinylglycine. R-S-Glutathione + H2O <=> R-S-Cysteinylglycine + L-Glutamate (R03916, EC 2.3.2.2). Catalysed by gamma-glutamyltranspeptidase / glutathione hydrolase: EcolC_0269.
  R-S-Cysteinylglycine <=> S-Substituted L-cysteine. R-S-Cysteinylglycine + H2O <=> S-Substituted L-cysteine + Glycine (R04951, EC 3.4.11.1, 3.4.11.2, 3.4.11.23, 3.4.13.-). Catalysed by leucyl aminopeptidase: EcolC_3752; aminopeptidase N: EcolC_2664; dipeptidase D: EcolC_3344; PepB aminopeptidase: EcolC_1154.
  Glutathione disulfide <=> Glutathione. 2 Glutathione + NADP+ <=> Glutathione disulfide + NADPH + H+ (R00115, EC 1.8.1.7). Catalysed by glutathione reductase (NADPH): EcolC_0216.
  Glutathione <=> 5-Oxoproline + Cys-Gly. Glutathione <=> Cys-Gly + 5-Oxoproline (R11861, EC 4.3.2.7). Catalysed by glutathione-specific gamma-glutamylcyclotransferase: EcolC_2405.
  Glutathione disulfide <=> Glutathione. Hydrogen peroxide + 2 Glutathione <=> Glutathione disulfide + 2 H2O (R00274, EC 1.11.1.9). Catalysed by glutathione peroxidase: EcolC_1921.
  L-Fucose <=> L-Fuculose (R03163, EC 5.3.1.25, 5.3.1.3). Catalysed by L-fucose/D-arabinose isomerase: EcolC_0910.
  L-Fuculose <=> L-Fuculose 1-phosphate. ATP + L-Fuculose <=> ADP + L-Fuculose 1-phosphate (R03241, EC 2.7.1.51). Catalysed by L-fuculokinase: EcolC_0909.
  L-Fuculose 1-phosphate <=> Glycerone phosphate. L-Fuculose 1-phosphate <=> Glycerone phosphate + (S)-Lactaldehyde (R02262, EC 4.1.2.17). Catalysed by L-fuculose-phosphate aldolase: EcolC_0912.
  Pyridoxal <=> Pyridoxal phosphate. Pyridoxal phosphate + H2O <=> Pyridoxal + Orthophosphate (R00173, EC 3.1.3.74). Catalysed by pyridoxal phosphatase: EcolC_2896; sugar-phosphatase / pyridoxal phosphatase: EcolC_4182.
  (R)-Malate <=> Pyruvate. (R)-Malate + NAD+ <=> Pyruvate + CO2 + NADH + H+ (R00215, EC 1.1.1.83). Catalysed by tartrate dehydrogenase/decarboxylase / D-malate dehydrogenase: EcolC_1833.
  (R,R)-Tartaric acid <=> Oxaloacetate. (R,R)-Tartaric acid <=> Oxaloacetate + H2O (R00339, EC 4.2.1.32). Catalysed by L(+)-tartrate dehydratase alpha subunit: EcolC_0638; L(+)-tartrate dehydratase beta subunit: EcolC_0637.
  4-Hydroxy-2-oxoglutarate <=> Glyoxylate. 4-Hydroxy-2-oxoglutarate <=> Pyruvate + Glyoxylate (R00470, EC 4.1.3.42). Catalysed by 2-dehydro-3-deoxyphosphogluconate aldolase / (4S)-4-hydroxy-2-oxoglutarate aldolase: EcolC_1782.
  L-Asparagine <=> L-Aspartate. ATP + L-Aspartate + Ammonia <=> AMP + Diphosphate + L-Asparagine (R00483, EC 6.3.1.1). Catalysed by aspartate--ammonia ligase: EcolC_4250.
  L-Asparagine <=> L-Aspartate. L-Asparagine + H2O <=> L-Aspartate + Ammonia (R00485, EC 3.5.1.1). Catalysed by L-asparaginase: EcolC_0757, EcolC_1865; L-asparaginase / beta-aspartyl-peptidase: EcolC_2816.
  L-Asparagine <=> L-Aspartate. ATP + L-Aspartate + L-Glutamine + H2O <=> AMP + Diphosphate + L-Asparagine + L-Glutamate (R00578, EC 6.3.5.4). Catalysed by asparagine synthase (glutamine-hydrolysing): EcolC_2982.
  ITP <=> IDP. ITP + H2O <=> IDP + Orthophosphate (R00719, EC 3.6.1.73). Catalysed by inosine/xanthosine triphosphatase: EcolC_3662.
  ITP <=> IMP. ITP + H2O <=> IMP + Diphosphate (R00720, EC 3.6.1.66). Catalysed by XTP/dITP diphosphohydrolase: EcolC_0760; nucleoside triphosphate diphosphatase: EcolC_0931.
  ITP <=> IDP. ATP + IDP <=> ADP + ITP (R00722, EC 2.7.4.6). Catalysed by nucleoside-diphosphate kinase: EcolC_1159.
  Ethanol <=> Acetaldehyde. Ethanol + NADP+ <=> Acetaldehyde + NADPH + H+ (R00746, EC 1.1.1.2). Catalysed by alcohol/geraniol dehydrogenase (NADP+): EcolC_3748; alcohol dehydrogenase (NADP+): EcolC_3298.
  Ethanol <=> Acetaldehyde. Ethanol + NAD+ <=> Acetaldehyde + NADH + H+ (R00754, EC 1.1.1.1). Catalysed by S-(hydroxymethyl)glutathione dehydrogenase / alcohol dehydrogenase: EcolC_3269; alcohol dehydrogenase: EcolC_1224; acetaldehyde dehydrogenase / alcohol dehydrogenase: EcolC_2387; alcohol dehydrogenase, propanol-preferring: EcolC_2179; alcohol dehydrogenase: EcolC_0124.
  Maltose 6'-phosphate <=> D-Glucose 6-phosphate. H2O + Maltose 6'-phosphate <=> D-Glucose + D-Glucose 6-phosphate (R00838, EC 3.2.1.122). Catalysed by maltose-6'-phosphate glucosidase: EcolC_0021.
  D-Sorbitol <=> D-Fructose. D-Sorbitol + NAD+ <=> D-Fructose + NADH + H+ (R00875, EC 1.1.1.14). Catalysed by L-iditol 2-dehydrogenase: EcolC_1858.
  D-Ribose <=> D-Ribose 5-phosphate. ATP + D-Ribose <=> ADP + D-Ribose 5-phosphate (R01051, EC 2.7.1.15). Catalysed by ribokinase: EcolC_4242.
  ADP-ribose <=> D-Ribose 5-phosphate. ADP-ribose + H2O <=> AMP + D-Ribose 5-phosphate (R01054, EC 3.6.1.13, 3.6.1.-). Catalysed by ADP-ribose diphosphatase: EcolC_0663; ADP compounds hydrolase: EcolC_0316.
  Butanal <=> Butanoyl-CoA. Butanal + CoA + NAD+ <=> Butanoyl-CoA + NADH + H+ (R01172, EC 1.2.1.10). Catalysed by acetaldehyde dehydrogenase / alcohol dehydrogenase: EcolC_2387; acetaldehyde dehydrogenase: EcolC_3274.
  2-Oxosuccinamate <=> Oxaloacetate. 2-Oxosuccinamate + H2O <=> Oxaloacetate + Ammonia (R00348, EC 3.5.1.3). Catalysed by omega-amidase: EcolC_3401.
  Phenyllactate <=> Phenylpyruvate. Phenyllactate + NAD+ <=> Phenylpyruvate + NADH + H+ (R01370, EC 1.1.1.237). Catalysed by hydroxycarboxylate dehydrogenase B: EcolC_2842.
  Phenyllactate <=> Phenylpyruvate. Phenyllactate + NADP+ <=> Phenylpyruvate + NADPH + H+ (R01371, EC 1.1.1.237). Catalysed by hydroxycarboxylate dehydrogenase B: EcolC_2842.
  Acyl-[acyl-carrier protein] <=> trans-2,3-Dehydroacyl-[acyl-carrier protein]. Acyl-[acyl-carrier protein] + NADP+ <=> trans-2,3-Dehydroacyl-[acyl-carrier protein] + NADPH + H+ (R01404, EC 1.3.1.10). Catalysed by enoyl-[acyl-carrier protein] reductase I: EcolC_2337.
  5-Methylcytosine <=> Thymine. 5-Methylcytosine + H2O <=> Thymine + Ammonia (R01411, EC 3.5.4.1). Catalysed by cytosine/creatinine deaminase: EcolC_3288.
  D-Xylose <=> D-Xylulose (R01432, EC 5.3.1.5). Catalysed by xylose isomerase: EcolC_0149.
  Cob(I)alamin <=> Cobamide coenzyme. ATP + Cob(I)alamin <=> Triphosphate + Cobamide coenzyme (R01492, EC 2.5.1.154, 2.5.1.17). Catalysed by ethanolamine utilization cobalamin adenosyltransferase: EcolC_1218; cob(I)alamin adenosyltransferase: EcolC_2358.
  Deoxycytidine <=> dCMP. dCMP + H2O <=> Deoxycytidine + Orthophosphate (R01664, EC 3.1.3.5, 3.1.3.89, 3.1.3.-). Catalysed by 5'-nucleotidase: EcolC_2981; 5'/3'-nucleotidase: EcolC_0968; 5'-deoxynucleotidase: EcolC_1361; pyrimidine 5'-nucleotidase: EcolC_3683; 5'-nucleotidase / UDP-sugar diphosphatase: EcolC_3136.
  Butanoic acid <=> Butanoyl-CoA. Butanoyl-CoA + Acetate <=> Butanoic acid + Acetyl-CoA (R01179, EC 2.8.3.8). Catalysed by acetate CoA/acetoacetate CoA-transferase alpha subunit: EcolC_1429; acetate CoA/acetoacetate CoA-transferase beta subunit: EcolC_1428; acetate CoA-transferase: EcolC_1937.
  Pyridoxal <=> Pyridoxine. Pyridoxine + NADP+ <=> Pyridoxal + NADPH + H+ (R01708, EC 1.1.1.65). Catalysed by pyridoxine 4-dehydrogenase: EcolC_2252.
  Pyridoxal <=> Pyridoxamine. Pyridoxamine + H2O + Oxygen <=> Pyridoxal + Ammonia + Hydrogen peroxide (R01710, EC 1.4.3.5). Catalysed by pyridoxamine 5'-phosphate oxidase: EcolC_1991.
  Pyridoxal <=> Pyridoxine. Pyridoxine + Oxygen <=> Pyridoxal + Hydrogen peroxide (R01711, EC 1.4.3.5). Catalysed by pyridoxamine 5'-phosphate oxidase: EcolC_1991.
  (R)-S-Lactoylglutathione <=> (R)-Lactate. (R)-S-Lactoylglutathione + H2O <=> Glutathione + (R)-Lactate (R01736, EC 3.1.2.6). Catalysed by hydroxyacylglutathione hydrolase: EcolC_2669, EcolC_3453.
  2-Keto-D-gluconic acid <=> D-Gluconic acid. D-Gluconic acid + NADP+ <=> 2-Keto-D-gluconic acid + NADPH + H+ (R01739, EC 1.1.1.215). Catalysed by glyoxylate/hydroxypyruvate/2-ketogluconate reductase: EcolC_0163.
  O-Acetyl-L-homoserine <=> L-Homoserine. Acetyl-CoA + L-Homoserine <=> CoA + O-Acetyl-L-homoserine (R01776, EC 2.3.1.31). Catalysed by homoserine O-succinyltransferase/O-acetyltransferase: EcolC_4017.
  Quinate <=> 3-Dehydroquinate. Quinate + NAD+ <=> 3-Dehydroquinate + NADH + H+ (R01872, EC 1.1.1.282). Catalysed by quinate/shikimate dehydrogenase: EcolC_1939.
  Glutathionylspermidine <=> Spermidine + Glutathione. ATP + Glutathione + Spermidine <=> ADP + Orthophosphate + Glutathionylspermidine (R01917, EC 6.3.1.8). Catalysed by glutathionylspermidine amidase/synthetase: EcolC_0705.
  Glutathionylspermidine <=> Spermidine + Glutathione. Glutathionylspermidine + H2O <=> Glutathione + Spermidine (R01918, EC 3.5.1.78). Catalysed by glutathionylspermidine amidase/synthetase: EcolC_0705.
  O-Acetyl-L-homoserine <=> L-Homocysteine. O-Acetyl-L-homoserine + Thiosulfate + Thioredoxin + H+ <=> L-Homocysteine + Sulfite + Thioredoxin disulfide + Acetate (R02026). Catalysed by cystathionine gamma-synthase: EcolC_4076.
  Mannitol <=> D-Mannitol 1-phosphate. D-Mannitol 1-phosphate + H2O <=> Mannitol + Orthophosphate (R02167, EC 3.1.3.22). Catalysed by mannitol-1-/sugar-/sorbitol-6-phosphatase: EcolC_1359; mannitol-1-/sugar-/sorbitol-6-/2-deoxyglucose-6-phosphatase: EcolC_1905.
  D-Mannitol 1-phosphate <=> D-Fructose 6-phosphate. D-Mannitol 1-phosphate + NAD+ <=> D-Fructose 6-phosphate + NADH + H+ (R00758, EC 1.1.1.17). Catalysed by mannitol-1-phosphate 5-dehydrogenase: EcolC_0112.
  Propane-1,2-diol <=> (S)-Lactaldehyde. Propane-1,2-diol + NAD+ <=> (S)-Lactaldehyde + NADH + H+ (R02257, EC 1.1.1.77). Catalysed by lactaldehyde reductase: EcolC_0913.
  (S)-Lactaldehyde <=> (S)-Lactate. (S)-Lactaldehyde + NAD+ + H2O <=> (S)-Lactate + NADH + H+ (R01446, EC 1.2.1.22). Catalysed by lactaldehyde dehydrogenase / glycolaldehyde dehydrogenase: EcolC_2243.
  (S)-Lactaldehyde <=> Methylglyoxal. (S)-Lactaldehyde + NAD+ <=> Methylglyoxal + NADH + H+ (R10715, EC 1.1.1.6). Catalysed by glycerol dehydrogenase: EcolC_4070.
  Arachidonate <=> Phosphatidylcholine. Phosphatidylcholine + H2O <=> 1-Acyl-sn-glycero-3-phosphocholine + Arachidonate (R01317, EC 3.1.1.4). Catalysed by phospholipase A1/A2: EcolC_4187.
  Nicotinamide-beta-riboside <=> Nicotinamide. Nicotinamide-beta-riboside + Orthophosphate <=> Nicotinamide + alpha-D-Ribose 1-phosphate (R02294, EC 2.4.2.1). Catalysed by purine-nucleoside phosphorylase: EcolC_3672.
  Nicotinamide-beta-riboside <=> Nicotinamide D-ribonucleotide. Nicotinamide D-ribonucleotide + H2O <=> Nicotinamide-beta-riboside + Orthophosphate (R02323, EC 3.1.3.5). Catalysed by 5'-nucleotidase: EcolC_2981; 5'/3'-nucleotidase: EcolC_0968; 5'-nucleotidase / UDP-sugar diphosphatase: EcolC_3136.
  Nicotinamide D-ribonucleotide <=> NAD+. NAD+ + H2O <=> AMP + Nicotinamide D-ribonucleotide (R00103, EC 3.6.1.22, 3.6.1.9). Catalysed by NAD+ diphosphatase: EcolC_4029; nucleoside triphosphate diphosphatase: EcolC_0931.
  Nicotinamide D-ribonucleotide <=> NAD+. ATP + Nicotinamide D-ribonucleotide <=> Diphosphate + NAD+ (R00137, EC 2.7.7.1, 2.7.7.18). Catalysed by nicotinate-nucleotide adenylyltransferase: EcolC_3006; HTH-type transcriptional regulator, transcriptional repressor of NAD biosynthesis genes: EcolC_3666.
  Nicotinamide D-ribonucleotide <=> Nicotinate D-ribonucleotide. Nicotinamide D-ribonucleotide + H2O <=> Nicotinate D-ribonucleotide + Ammonia (R02322, EC 3.5.1.42). Catalysed by nicotinamide-nucleotide amidase: EcolC_1012.
  Nicotinamide-beta-riboside <=> Nicotinamide D-ribonucleotide. ATP + Nicotinamide-beta-riboside <=> ADP + Nicotinamide D-ribonucleotide (R02324, EC 2.7.1.22). Catalysed by HTH-type transcriptional regulator, transcriptional repressor of NAD biosynthesis genes: EcolC_3666.
  L-Rhamnose <=> L-Rhamnulose (R02437, EC 5.3.1.14). Catalysed by L-rhamnose isomerase: EcolC_4114.
